Glycerophospholipid metabolism - Sphingopyxis sp. 113P3
KEGG pathway sphp00564
Organism: Sphingopyxis sp. 113P3 (Prokaryotes > Bacteria > Alphaproteobacteria > Sphingopyxis)
Genes are placed on KEGG's reference pathway by orthology. The organism may not use every step.
Class: Metabolism > Lipid metabolism

Phosphatidylethanolamine (PE) biosynthesis, PA => PS => PE (module M00093, complete in this genome):
Step 1: Phosphatidate => CDP-diacylglycerol. CTP + Phosphatidate <=> Diphosphate + CDP-diacylglycerol (R01799, EC 2.7.7.41). Catalysed by phosphatidate cytidylyltransferase: LH20_13970.
Step 2: CDP-diacylglycerol => Phosphatidylserine. CDP-diacylglycerol + L-Serine <=> CMP + Phosphatidylserine (R01800, EC 2.7.8.8). Catalysed by CDP-diacylglycerol---serine O-phosphatidyltransferase: LH20_14005.
Step 3: Phosphatidylserine => Phosphatidylethanolamine. Phosphatidylserine <=> Phosphatidylethanolamine + CO2 (R02055, EC 4.1.1.65). Catalysed by phosphatidylserine decarboxylase: LH20_14010.

Further reactions:
- Phosphatidylcholine => 1-Acyl-sn-glycero-3-phosphocholine. Phosphatidylcholine + H2O <=> 1-Acyl-sn-glycero-3-phosphocholine + Fatty acid (R01315, EC 3.1.1.4). Catalysed by TAG lipase / steryl ester hydrolase / phospholipase A2 / LPA acyltransferase: LH20_13880.
- sn-Glycero-3-phosphocholine => sn-Glycerol 3-phosphate + Choline. sn-Glycero-3-phosphocholine + H2O <=> Choline + sn-Glycerol 3-phosphate (R01030, EC 3.1.4.46). Catalysed by glycerophosphoryl diester phosphodiesterase: LH20_16055, LH20_18285.
- sn-Glycerol 3-phosphate <=> Glycerone phosphate. sn-Glycerol 3-phosphate + NAD+ <=> Glycerone phosphate + NADH + H+ (R00842, EC 1.1.1.94). Catalysed by glycerol-3-phosphate dehydrogenase (NAD(P)+): LH20_13865, LH20_20820.
- 1-Acyl-sn-glycerol 3-phosphate => Phosphatidate. Phosphatidate + CoA <=> 1-Acyl-sn-glycerol 3-phosphate + Acyl-CoA (R02241, EC 2.3.1.51). Catalysed by 1-acyl-sn-glycerol-3-phosphate acyltransferase: LH20_20750; TAG lipase / steryl ester hydrolase / phospholipase A2 / LPA acyltransferase: LH20_13880.
- sn-Glycerol 3-phosphate <=> Glycerone phosphate. sn-Glycerol 3-phosphate + NADP+ <=> Glycerone phosphate + NADPH + H+ (R00844, EC 1.1.1.94). Catalysed by glycerol-3-phosphate dehydrogenase (NAD(P)+): LH20_13865, LH20_20820.
- sn-Glycerol 3-phosphate <=> Glycerone phosphate. sn-Glycerol 3-phosphate + FAD <=> Glycerone phosphate + FADH2 (R00848, EC 1.1.5.3). Catalysed by glycerol-3-phosphate dehydrogenase: LH20_04310.
- sn-Glycerol 3-phosphate => 1-Acyl-sn-glycerol 3-phosphate. sn-Glycerol 3-phosphate + Acyl-CoA <=> 1-Acyl-sn-glycerol 3-phosphate + CoA (R00851, EC 2.3.1.15). Catalysed by glycerol-3-phosphate O-acyltransferase: LH20_13890.
- sn-Glycerol 3-phosphate => 1-Acyl-sn-glycerol 3-phosphate. Acyl phosphate + sn-Glycerol 3-phosphate <=> 1-Acyl-sn-glycerol 3-phosphate + Orthophosphate (R12241, EC 2.3.1.275). Catalysed by acyl phosphate:glycerol-3-phosphate acyltransferase: LH20_11640.
- Ethanolamine <=> Acetaldehyde. Ethanolamine <=> Acetaldehyde + Ammonia (R00749, EC 4.3.1.7). Catalysed by ethanolamine ammonia-lyase large subunit: LH20_03085; ethanolamine ammonia-lyase small subunit: LH20_03080.
- Phosphatidylethanolamine => 1-Acyl-sn-glycero-3-phosphoethanolamine. Phosphatidylethanolamine + H2O <=> 1-Acyl-sn-glycero-3-phosphoethanolamine + Fatty acid (R02053, EC 3.1.1.4). Catalysed by TAG lipase / steryl ester hydrolase / phospholipase A2 / LPA acyltransferase: LH20_13880.
- sn-Glycero-3-phosphoethanolamine => Ethanolamine + sn-Glycerol 3-phosphate. sn-Glycero-3-phosphoethanolamine + H2O <=> Ethanolamine + sn-Glycerol 3-phosphate (R01470, EC 3.1.4.46). Catalysed by glycerophosphoryl diester phosphodiesterase: LH20_16055, LH20_18285.
- CDP-diacylglycerol => Phosphatidylglycerophosphate. CDP-diacylglycerol + sn-Glycerol 3-phosphate <=> CMP + Phosphatidylglycerophosphate (R01801, EC 2.7.8.5). Catalysed by CDP-diacylglycerol---glycerol-3-phosphate 3-phosphatidyltransferase: LH20_09825.
- Phosphatidylglycerol => Cardiolipin. 2 Phosphatidylglycerol <=> Cardiolipin + Glycerol (R07390, EC 2.7.8.-). Catalysed by cardiolipin synthase A/B: LH20_06855, LH20_11780.

Modules complete in this genome:
- Phosphatidylethanolamine (PE) biosynthesis, PA => PS => PE (M00093)
